adenosine deoxyribonucleotides de novo biosynthesis in an organism or community that the file does not name
Subsystem of Rectum.out.p_ctg.gfa.seq.fa.len.linear.fa.bin.721 (ParkinsonLab/ChickenGIT_modeling), a genome-scale metabolic model of an organism or community that the file does not name. It holds 12 reactions and 1 gene.

reaction | equation | compartment | EC | gene rule | PMID
ATP:2'-deoxy-5-hydroxymethylcytidine-5'-diphosphate phosphotransferase | ATP + 2'-Deoxy-5-hydroxymethylcytidine-5'-diphosphate <-> ADP + 2'-Deoxy-5-hydroxymethylcytidine-5'-triphosphate | cytosol | 2.7.4.6 | sequence_2_106660_107283 | -
ATP:UDP phosphotransferase | ATP + UDP <-> ADP + UTP | cytosol | 2.7.4.6 | sequence_2_106660_107283 | -
ATP:GDP phosphotransferase | ATP + GDP <-> ADP + GTP | cytosol | 2.7.4.6 | sequence_2_106660_107283 | -
ATP:nucleoside-diphosphate phosphotransferase | ATP + NDP <-> ADP + NTP | cytosol | 2.7.4.6 | sequence_2_106660_107283 | -
ATP:CDP phosphotransferase | ATP + CDP <-> ADP + CTP | cytosol | 2.7.4.6 | sequence_2_106660_107283 | -
ATP:IDP phosphotransferase | ATP + IDP <-> ADP + ITP | cytosol | 2.7.4.6 | sequence_2_106660_107283 | -
ATP:dADP phosphotransferase | ATP + dADP <-> ADP + dATP | cytosol | 2.7.4.6 | sequence_2_106660_107283 | -
ATP:dGDP phosphotransferase | ATP + dGDP <-> ADP + dGTP | cytosol | 2.7.4.6 | sequence_2_106660_107283 | -
ATP:dTDP phosphotransferase | ATP + dTDP <-> ADP + TTP | cytosol | 2.7.4.6 | sequence_2_106660_107283 | -
ATP:dCDP phosphotransferase | ATP + dCDP <-> ADP + dCTP | cytosol | 2.7.4.6 | sequence_2_106660_107283 | -
ATP:dUDP phosphotransferase | ATP + dUDP <-> ADP + dUTP | cytosol | 2.7.4.6 | sequence_2_106660_107283 | -
ATP:dIDP phosphotransferase | ATP + dIDP <-> ADP + dITP | cytosol | 2.7.4.6 | sequence_2_106660_107283 | -